One subsystem of output_orthofinder_from_HS (PaulineGHG/aucomana), a genome-scale metabolic model of an organism or community that the file does not name: 30 reactions and 10 genes.

reaction | equation | compartment | EC | gene rule | PMID
fatty oxidation complex, alpha subunit FadJ | (S)-3-hydroxybutanoyl-CoA + NAD+ <-> acetoacetyl-CoA + NADH + H+ | cytosol | - | (EC042_4224) or (EC042_2581) | -
acetyl-CoA C-acyltransferase FadI | 2 acetyl-CoA <-> CoA + acetoacetyl-CoA | cytosol | - | (EC042_2465) or (EC042_4223) or (EC042_2582) or (EC042_3042) | -
fatty oxidation complex, alpha subunit FadJ | (2E)-hexenoyl-CoA + H2O -> (S)-3-hydroxyhexanoyl-CoA | cytosol | - | (EC042_4224) or (EC042_2581) | -
fatty oxidation complex, alpha subunit FadJ | (S)-3-hydroxyhexanoyl-CoA + NAD+ <-> 3-oxohexanoyl-CoA + NADH + H+ | cytosol | - | (EC042_4224) or (EC042_2581) | -
acetyl-CoA C-acyltransferase FadI | butanoyl-CoA + acetyl-CoA <-> 3-oxohexanoyl-CoA + CoA | cytosol | - | (EC042_2465) or (EC042_4223) or (EC042_2582) or (EC042_3042) | -
fatty oxidation complex, alpha subunit FadJ | (2E)-dec-2-enoyl-CoA + H2O -> (S)-3-hydroxydecanoyl-CoA | cytosol | - | (EC042_4224) or (EC042_2581) | -
fatty oxidation complex, alpha subunit FadJ | (S)-3-hydroxydecanoyl-CoA + NAD+ -> 3-oxodecanoyl-CoA + NADH + H+ | cytosol | - | (EC042_4224) or (EC042_2581) | -
acetyl-CoA C-acyltransferase FadI | 3-oxodecanoyl-CoA + CoA -> octanoyl-CoA + acetyl-CoA | cytosol | - | (EC042_4223) or (EC042_2582) | -
fatty oxidation complex, alpha subunit FadJ | (2E)-oct-2-enoyl-CoA + H2O -> (S)-3-hydroxyoctanoyl-CoA | cytosol | - | (EC042_4224) or (EC042_2581) | -
fatty oxidation complex, alpha subunit FadJ | (S)-3-hydroxyoctanoyl-CoA + NAD+ -> 3-oxooctanoyl-CoA + NADH + H+ | cytosol | - | (EC042_4224) or (EC042_2581) | -
hexanoyl-CoA C-acyltransferase | CoA + 3-oxooctanoyl-CoA -> hexanoyl-CoA + acetyl-CoA | cytosol | - | (EC042_4223) or (EC042_2582) | -
long-chain-fatty-acid--CoA ligase | oleate + CoA + ATP -> oleoyl-CoA + AMP + diphosphate | cytosol | - | EC042_1970 | -
acyl-CoA dehydrogenase | oleoyl-CoA + an oxidized electron-transfer flavoprotein + H+ -> (2E,9Z)-octadecenoyl-CoA + a reduced electron-transfer flavoprotein | cytosol | - | EC042_1862 | -
fatty oxidation complex, alpha subunit FadJ | (2E,9Z)-octadecenoyl-CoA + H2O -> (S)-3-hydroxy-(9Z)-octadecenoyl-CoA | cytosol | - | (EC042_4224) or (EC042_2581) | -
fatty oxidation complex, alpha subunit FadJ | NAD+ + (S)-3-hydroxy-(9Z)-octadecenoyl-CoA -> NADH + H+ + 3-oxo-(9Z)-octadecenoyl-CoA | cytosol | - | (EC042_4224) or (EC042_2581) | -
acetyl-CoA C-acyltransferase FadI | 3-oxo-(9Z)-octadecenoyl-CoA + CoA -> (7Z)-hexadecenoyl-CoA + acetyl-CoA | cytosol | - | (EC042_4223) or (EC042_2582) | -
acyl-CoA dehydrogenase | (7Z)-hexadecenoyl-CoA + an oxidized electron-transfer flavoprotein + H+ -> (2E,7Z)-hexadecenoyl-CoA + a reduced electron-transfer flavoprotein | cytosol | - | EC042_1862 | -
fatty oxidation complex, alpha subunit FadJ | (2E,7Z)-hexadecenoyl-CoA + H2O -> (S)-3-hydroxy-(7Z)-hexadecenoyl-CoA | cytosol | - | (EC042_4224) or (EC042_2581) | -
fatty oxidation complex, alpha subunit FadJ | (S)-3-hydroxy-(7Z)-hexadecenoyl-CoA + NAD+ -> 3-oxo-(7Z)-hexadecenoyl-CoA + NADH + H+ | cytosol | - | (EC042_4224) or (EC042_2581) | -
acetyl-CoA C-acyltransferase FadI | 3-oxo-(7Z)-hexadecenoyl-CoA + CoA -> (5Z)-tetradecenoyl-CoA + acetyl-CoA | cytosol | - | (EC042_4223) or (EC042_2582) | -
acyl-CoA dehydrogenase | (5Z)-tetradecenoyl-CoA + an oxidized electron-transfer flavoprotein + H+ -> (2E,5Z)-tetradecenoyl-CoA + a reduced electron-transfer flavoprotein | cytosol | - | EC042_1862 | -
fatty oxidation complex, alpha subunit FadB | (2E,5Z)-tetradecenoyl-CoA <-> (3E,5Z)-tetradeca-3,5-dienoyl-CoA | cytosol | - | EC042_4224 | -
acyl-CoA thioesterase YciA | (3E,5Z)-tetradeca-3,5-dienoyl-CoA + H2O -> H+ + (3E,5Z)-tetradecadienoate + CoA | cytosol | - | (EC042_1307) or (EC042_0490) | -
fatty oxidation complex, alpha subunit FadJ | (2E,5Z)-tetradecenoyl-CoA + H2O -> (S)-3-hydroxy-(5Z)-tetradecenoyl-CoA | cytosol | - | (EC042_4224) or (EC042_2581) | -
fatty oxidation complex, alpha subunit FadJ | (S)-3-hydroxy-(5Z)-tetradecenoyl-CoA + NAD+ -> 3-oxo-(5Z)-tetradecenoyl-CoA + NADH + H+ | cytosol | - | (EC042_4224) or (EC042_2581) | -
acetyl-CoA C-acyltransferase FadI | 3-oxo-(5Z)-tetradecenoyl-CoA + CoA -> (3Z)-dodec-3-enoyl-CoA + acetyl-CoA | cytosol | - | (EC042_4223) or (EC042_2582) | -
fatty oxidation complex, alpha subunit FadB | (3Z)-dodec-3-enoyl-CoA <-> (2E)-dodec-2-enoyl-CoA | cytosol | - | EC042_4224 | -
fatty oxidation complex, alpha subunit FadJ | (2E)-dodec-2-enoyl-CoA + H2O -> (S)-3-hydroxydodecanoyl-CoA | cytosol | - | (EC042_4224) or (EC042_2581) | -
fatty oxidation complex, alpha subunit FadJ | (S)-3-hydroxydodecanoyl-CoA + NAD+ -> 3-oxododecanoyl-CoA + NADH + H+ | cytosol | - | (EC042_4224) or (EC042_2581) | -
decanoyl-CoA C-acyltransferase | 3-oxododecanoyl-CoA + CoA -> decanoyl-CoA + acetyl-CoA | cytosol | - | (EC042_4223) or (EC042_2582) | -

Genes: EC042_2465, EC042_4223, EC042_2582, EC042_3042, EC042_4224, EC042_2581, EC042_1862, EC042_1970, EC042_1307, EC042_0490

Subsystem: oleate beta-oxidation